One subsystem of AGORA 1.03 Peptoniphilus timonensis JC401, a genome-scale metabolic model of Peptoniphilus timonensis JC401: 139 reactions and 72 genes.

- 1,2-Diacyl-sn-glycerol (dioctadecanoyl, n-C18:0) [extracellular space] → 1,2-Diacyl-sn-glycerol (dioctadecanoyl, n-C18:0) [cytosol]. 1,2 diacylglycerol transport (extracellular to cytoplasm, n-C18:0), no gene assigned.
- 2-Demethylmenaquinone 8 [extracellular space] + ATP [cytosol] + H2O [cytosol] → 2-Demethylmenaquinone 8 [cytosol] + ADP [cytosol] + H+ [cytosol] + phosphate [cytosol]. 2-Demethylmenaquinone 8 uptake via ABC transporter, no gene assigned.
- 2-Oxobutanoate [extracellular space] + H+ [extracellular space] ⇌ 2-Oxobutanoate [cytosol] + H+ [cytosol]. 2-Oxobutanoate transport via proton symport, reversible, no gene assigned.
- 3-methyl-2-oxopentanoate [extracellular space] + H+ [extracellular space] ⇌ 3-methyl-2-oxopentanoate [cytosol] + H+ [cytosol]. 3-Methyl-2-oxopentanoate transport via proton symport reversible, no gene assigned.
- acetaldehyde [extracellular space] ⇌ acetaldehyde [cytosol]. Acetaldehyde Reversible Transport, no gene assigned.
- N-acetyl-D-glucosamine [extracellular space] + Phosphoenolpyruvate [cytosol] → N-acetyl-D-glucosamine 6-phosphate(2-) [cytosol] + pyruvate [cytosol]. N-Acetyl-D-glucosamine transport via PEP:Pyr PTS, encoded by g.24182.CDS.585 and unknown genes.
- acetate [extracellular space] + H+ [extracellular space] ⇌ acetate [cytosol] + H+ [cytosol]. Acetate Reversible Transport via Proton Symport, no gene assigned.
- Adenine [extracellular space] + H+ [extracellular space] ⇌ Adenine [cytosol] + H+ [cytosol]. adenine transport in via proton symport, reversible, no gene assigned.
- Adenosylcobalamin [extracellular space] + ATP [cytosol] + H2O [cytosol] → Adenosylcobalamin [cytosol] + ADP [cytosol] + H+ [cytosol] + phosphate [cytosol]. Adenosylcobalamin transport via ABC system, encoded by unknown genes and g.24182.CDS.1466.
- L-alanyl-L-aspartate [extracellular space] + ATP [cytosol] + H2O [cytosol] → ADP [cytosol] + L-alanyl-L-aspartate [cytosol] + H+ [cytosol] + phosphate [cytosol]. L-alanyl-L-aspartate transport via ABC system, encoded by (g.24182.CDS.1707 or g.24182.CDS.1297) or (g.24182.CDS.25 or g.24182.CDS.1053) or g.24182.CDS.729 or (g.24182.CDS.433 or g.24182.CDS.1504 or g.24182.CDS.1427).
- L-alanyl-L-glutamine [extracellular space] + ATP [cytosol] + H2O [cytosol] → ADP [cytosol] + L-alanyl-L-glutamine [cytosol] + H+ [cytosol] + phosphate [cytosol]. L-alanyl-L-glutamine transport via ABC system, encoded by (g.24182.CDS.1707 or g.24182.CDS.1297) or (g.24182.CDS.1053 or g.24182.CDS.25) or g.24182.CDS.729 or (g.24182.CDS.1504 or g.24182.CDS.433 or g.24182.CDS.1427).
- L-alanyl-L-glutamate [extracellular space] + ATP [cytosol] + H2O [cytosol] → ADP [cytosol] + L-alanyl-L-glutamate [cytosol] + H+ [cytosol] + phosphate [cytosol]. L-alanyl-L-glutamate transport via ABC system, encoded by (g.24182.CDS.1297 or g.24182.CDS.1707) or (g.24182.CDS.25 or g.24182.CDS.1053) or g.24182.CDS.729 or (g.24182.CDS.1504 or g.24182.CDS.433 or g.24182.CDS.1427).
- L-alanylglycine [extracellular space] + ATP [cytosol] + H2O [cytosol] → ADP [cytosol] + L-alanylglycine [cytosol] + H+ [cytosol] + phosphate [cytosol]. L-alanylglycine transport via ABC system, encoded by (g.24182.CDS.1707 or g.24182.CDS.1297) or (g.24182.CDS.1053 or g.24182.CDS.25) or g.24182.CDS.729 or (g.24182.CDS.1504 or g.24182.CDS.433 or g.24182.CDS.1427).
- L-alanyl-L-histidine [extracellular space] + ATP [cytosol] + H2O [cytosol] → ADP [cytosol] + L-alanyl-L-histidine [cytosol] + H+ [cytosol] + phosphate [cytosol]. L-alanyl-L-histidine transport via ABC system, encoded by (g.24182.CDS.1707 or g.24182.CDS.1297) or (g.24182.CDS.25 or g.24182.CDS.1053) or g.24182.CDS.729 or (g.24182.CDS.1427 or g.24182.CDS.433 or g.24182.CDS.1504).
- L-alanyl-L-leucine [extracellular space] + ATP [cytosol] + H2O [cytosol] → ADP [cytosol] + L-alanyl-L-leucine [cytosol] + H+ [cytosol] + phosphate [cytosol]. L-alanyl-L-leucine transport via ABC system, encoded by (g.24182.CDS.1297 or g.24182.CDS.1707) or (g.24182.CDS.1053 or g.24182.CDS.25) or g.24182.CDS.729 or (g.24182.CDS.1427 or g.24182.CDS.1504 or g.24182.CDS.433).
- L-alanyl-L-threonine [extracellular space] + ATP [cytosol] + H2O [cytosol] → ADP [cytosol] + L-alanyl-L-threonine [cytosol] + H+ [cytosol] + phosphate [cytosol]. L-alanyl-L-threonine transport via ABC system, encoded by (g.24182.CDS.1297 or g.24182.CDS.1707) or (g.24182.CDS.25 or g.24182.CDS.1053) or g.24182.CDS.729 or (g.24182.CDS.1427 or g.24182.CDS.1504 or g.24182.CDS.433).
- L-alanine [extracellular space] + Sodium [extracellular space] ⇌ L-alanine [cytosol] + Sodium [cytosol]. Alanine-Sodium symporter, encoded by g.24182.CDS.1846.
- Allantoin [extracellular space] + H+ [extracellular space] ⇌ Allantoin [cytosol] + H+ [cytosol]. Allatoin transport in via proton symport, encoded by g.24182.CDS.1718.
- Arbutin [extracellular space] + Phosphoenolpyruvate [cytosol] → Arbutin 6-phosphate [cytosol] + pyruvate [cytosol]. arbutin transport via PEP:Pyr PTS, encoded by unknown genes and g.24182.CDS.585 and unknown gene.
- L-argininium(1+) [extracellular space] + H+ [extracellular space] → L-argininium(1+) [cytosol] + H+ [cytosol]. L arginine transport in via proton symport, encoded by unknown gene.
- L-asparagine [extracellular space] + H+ [extracellular space] ⇌ L-asparagine [cytosol] + H+ [cytosol]. L-asparagine reversible transport via proton symport, no gene assigned.
- L-aspartate(1-) [extracellular space] + H+ [extracellular space] ⇌ L-aspartate(1-) [cytosol] + H+ [cytosol]. L-aspartate reversible transport via proton symport, no gene assigned.
- ATP [cytosol] + Biotin [extracellular space] + H2O [cytosol] → ADP [cytosol] + Biotin [cytosol] + H+ [cytosol] + phosphate [cytosol]. Biotin transport via ABC system, encoded by g.24182.CDS.125.
- ATP [cytosol] + Cob(I)alamin [extracellular space] + H2O [cytosol] → ADP [cytosol] + Cob(I)alamin [cytosol] + H+ [cytosol] + phosphate [cytosol]. Cob(1)alamin transport via ABC system (EC 3.6.3.33), encoded by g.24182.CDS.1466 and unknown genes.
- ATP [cytosol] + Cob(II)alamin [extracellular space] + H2O [cytosol] → ADP [cytosol] + Cob(II)alamin [cytosol] + H+ [cytosol] + phosphate [cytosol]. Cob(II)alamin transport via ABC system, encoded by g.24182.CDS.1466 and unknown genes.
- ATP [cytosol] + Cadmium [cytosol] + H2O [cytosol] → ADP [cytosol] + Cadmium [extracellular space] + H+ [cytosol] + phosphate [cytosol]. cadmium transport out via ABC system (EC 3.6.3.3, 3.6.3.46), encoded by g.24182.CDS.1188 or g.24182.CDS.1068 or g.24182.CDS.727.
- ATP [cytosol] + L-cysteinylglycine [extracellular space] + H2O [cytosol] → ADP [cytosol] + L-cysteinylglycine [cytosol] + H+ [cytosol] + phosphate [cytosol]. L-cysteinylglycine transport via ABC system, encoded by (g.24182.CDS.1707 or g.24182.CDS.1297) or (g.24182.CDS.1053 or g.24182.CDS.25) or g.24182.CDS.729 or (g.24182.CDS.433 or g.24182.CDS.1504 or g.24182.CDS.1427).
- ATP [cytosol] + Choline [extracellular space] + H2O [cytosol] → ADP [cytosol] + Choline [cytosol] + H+ [cytosol] + phosphate [cytosol]. choline transport via ABC system, encoded by g.24182.CDS.1214 and g.24182.CDS.1446 and g.24182.CDS.1426 and g.24182.CDS.1668.
- ATP [cytosol] + Choline sulfate [extracellular space] + H2O [cytosol] → ADP [cytosol] + Choline sulfate [cytosol] + H+ [cytosol] + phosphate [cytosol]. Choline ABC transport, encoded by g.24182.CDS.1426 and g.24182.CDS.1668 and g.24182.CDS.1446 and g.24182.CDS.1214.
- calcium(2+) [extracellular space] + Citrate [extracellular space] + H+ [extracellular space] ⇌ calcium(2+) [cytosol] + Citrate [cytosol] + H+ [cytosol]. citrate-ca2[c]:H+ symporter, encoded by unknown gene.
- CO2 [extracellular space] ⇌ CO2 [cytosol]. CO2 Transporter via Diffusion, encoded by unknown gene.
- Co2+ [cytosol] ⇌ Co2+ [extracellular space]. cobalt transport in/out via permease (no H+), encoded by unknown gene.
- ATP [cytosol] + L-Carnitine [extracellular space] + H2O [cytosol] → ADP [cytosol] + L-Carnitine [cytosol] + H+ [cytosol] + phosphate [cytosol]. L-carnitine transport via ABC system, encoded by g.24182.CDS.1426 and g.24182.CDS.1668 and g.24182.CDS.1214 and g.24182.CDS.1446.
- chromate [cytosol] + H+ [extracellular space] ⇌ chromate [extracellular space] + H+ [cytosol]. chromate transport out via proton antiport, encoded by g.24182.CDS.1555.
- cytosine [extracellular space] + H+ [extracellular space] ⇌ cytosine [cytosol] + H+ [cytosol]. cytosine transport inout via proton symporter, encoded by g.24182.CDS.1718.
- L-cysteine [extracellular space] + H+ [extracellular space] ⇌ L-cysteine [cytosol] + H+ [cytosol]. L-cysteine reversible transport via proton symport, no gene assigned.
- Cytidine [extracellular space] + H+ [extracellular space] ⇌ Cytidine [cytosol] + H+ [cytosol]. Cytidine Transport in via Proton Symport, Reversible, no gene assigned.
- 2-deoxyadenosine [extracellular space] + H+ [extracellular space] ⇌ 2-deoxyadenosine [cytosol] + H+ [cytosol]. deoxyadenosine transport in via proton symport reversible, no gene assigned.
- meso-2,6-Diaminoheptanedioate [extracellular space] + ATP [cytosol] + H2O [cytosol] → meso-2,6-Diaminoheptanedioate [cytosol] + ADP [cytosol] + H+ [cytosol] + phosphate [cytosol]. M-diaminopimelic acid ABC transport, encoded by unknown gene.
- Deoxycytidine [extracellular space] + H+ [extracellular space] ⇌ Deoxycytidine [cytosol] + H+ [cytosol]. deoxycytidine transport in via proton symport reversible, no gene assigned.
- Deoxyguanosine [extracellular space] + H+ [extracellular space] ⇌ Deoxyguanosine [cytosol] + H+ [cytosol]. Deoxyguanosine transport via proton symport reversible, no gene assigned.
- ATP [cytosol] + 2-deoxy-D-ribose [extracellular space] + H2O [cytosol] → ADP [cytosol] + 2-deoxy-D-ribose [cytosol] + H+ [cytosol] + phosphate [cytosol]. Deoxyribose transport via ABC system, encoded by unknown genes and g.24182.CDS.441.
- H+ [extracellular space] + (R)-lactate [extracellular space] ⇌ H+ [cytosol] + (R)-lactate [cytosol]. D-Lactate Transport via Proton Symport, no gene assigned.
- ATP [cytosol] + Fe2+ [extracellular space] + H2O [cytosol] → ADP [cytosol] + Fe2+ [cytosol] + H+ [cytosol] + phosphate [cytosol]. iron (II) transport via ABC system, encoded by g.24182.CDS.440.
- ATP [cytosol] + Fe3+ [extracellular space] + H2O [cytosol] → ADP [cytosol] + Fe3+ [cytosol] + H+ [cytosol] + phosphate [cytosol]. iron (III) transport via ABC system (EC 3.6.3.30), encoded by unknown gene.
- ATP [cytosol] + 2 Citrate [extracellular space] + Fe3+ [extracellular space] + H2O [cytosol] → ADP [cytosol] + 2 Citrate [cytosol] + Fe3+ [cytosol] + H+ [cytosol] + phosphate [cytosol]. iron (III) dicitrate transport via ABC system, encoded by g.24182.CDS.1435.
- Folate [extracellular space] + H+ [extracellular space] ⇌ Folate [cytosol] + H+ [cytosol]. Folate transport via proton simport, encoded by unknown gene.
- Formate [extracellular space] + H+ [extracellular space] ⇌ Formate [cytosol] + H+ [cytosol]. formate transport in via proton symport, encoded by g.24182.CDS.1419.
- D-Fructose [extracellular space] + Phosphoenolpyruvate [cytosol] → D-Fructose 1-phosphate [cytosol] + pyruvate [cytosol]. D-fructose transport via PEP:Pyr PTS, encoded by unknown genes and g.24182.CDS.585 and unknown genes.
- galactitol [extracellular space] + Phosphoenolpyruvate [cytosol] → Galactitol 1-phosphate [cytosol] + pyruvate [cytosol]. Galactitol transport via PEP:Pyr PTS, encoded by unknown genes and g.24182.CDS.585 and unknown gene.
- D-Glucosamine [extracellular space] + Phosphoenolpyruvate [cytosol] → D-Glucosamine 6-phosphate [cytosol] + pyruvate [cytosol]. D-glucosamine transport via PEP:Pyr PTS, encoded by g.24182.CDS.585 and unknown gene.
- D-glucose [extracellular space] + Phosphoenolpyruvate [cytosol] → D-Glucose 6-phosphate [cytosol] + pyruvate [cytosol]. D-glucose transport via PEP:Pyr PTS, encoded by unknown gene and g.24182.CDS.585 and unknown genes.
- ATP [cytosol] + L-glutamine [extracellular space] + H2O [cytosol] → ADP [cytosol] + L-glutamine [cytosol] + H+ [cytosol] + phosphate [cytosol]. L-glutamine transport via ABC system (EC 3.6.3.21), encoded by unknown gene and g.24182.CDS.214 and unknown gene.
- L-glutamine [extracellular space] + H+ [extracellular space] ⇌ L-glutamine [cytosol] + H+ [cytosol]. L-glutamine reversible transport via proton symport, no gene assigned.
- ATP [cytosol] + L-glutamate(1-) [extracellular space] + H2O [cytosol] → ADP [cytosol] + L-glutamate(1-) [cytosol] + H+ [cytosol] + phosphate [cytosol]. L-glutamate transport via ABC system (EC 3.6.3.21), encoded by g.24182.CDS.1368 or g.24182.CDS.98.
- L-glutamate(1-) [extracellular space] + H+ [extracellular space] ⇌ L-glutamate(1-) [cytosol] + H+ [cytosol]. L-glutamate transport via proton symport, reversible, encoded by g.24182.CDS.147 or g.24182.CDS.1705.
- ATP [cytosol] + Glycyl-L-asparagine [extracellular space] + H2O [cytosol] → ADP [cytosol] + Glycyl-L-asparagine [cytosol] + H+ [cytosol] + phosphate [cytosol]. Glycyl-L-asparagine transport via ABC system, encoded by (g.24182.CDS.1297 or g.24182.CDS.1707) or (g.24182.CDS.25 or g.24182.CDS.1053) or g.24182.CDS.729 or (g.24182.CDS.1427 or g.24182.CDS.1504 or g.24182.CDS.433).
- ATP [cytosol] + Glycyl-L-aspartate [extracellular space] + H2O [cytosol] → ADP [cytosol] + Glycyl-L-aspartate [cytosol] + H+ [cytosol] + phosphate [cytosol]. Glycyl-L-aspartate transport via ABC system, encoded by (g.24182.CDS.1297 or g.24182.CDS.1707) or (g.24182.CDS.1053 or g.24182.CDS.25) or g.24182.CDS.729 or (g.24182.CDS.433 or g.24182.CDS.1504 or g.24182.CDS.1427).
- ATP [cytosol] + glycine betaine [extracellular space] + H2O [cytosol] → ADP [cytosol] + glycine betaine [cytosol] + H+ [cytosol] + phosphate [cytosol]. Glycine betaine transport via ABC system, encoded by g.24182.CDS.1744 or (g.24182.CDS.1399 or g.24182.CDS.1823).
- glycolate [extracellular space] + H+ [extracellular space] ⇌ glycolate [cytosol] + H+ [cytosol]. glycolate transport via proton symport, reversible, no gene assigned.
- ATP [cytosol] + Gly-Cys [extracellular space] + H2O [cytosol] → ADP [cytosol] + Gly-Cys [cytosol] + H+ [cytosol] + phosphate [cytosol]. Gly-Cys ABC transporter, encoded by (g.24182.CDS.1707 or g.24182.CDS.1297) or (g.24182.CDS.25 or g.24182.CDS.1053) or g.24182.CDS.729 or (g.24182.CDS.1427 or g.24182.CDS.1504 or g.24182.CDS.433).
- Glycerol [cytosol] ⇌ Glycerol [extracellular space]. Glycerol Transport via Channel, no gene assigned.
- ATP [cytosol] + Glycyl-L-glutamine [extracellular space] + H2O [cytosol] → ADP [cytosol] + Glycyl-L-glutamine [cytosol] + H+ [cytosol] + phosphate [cytosol]. Glycyl-L-glutamine transport via ABC system, encoded by (g.24182.CDS.1707 or g.24182.CDS.1297) or (g.24182.CDS.1053 or g.24182.CDS.25) or g.24182.CDS.729 or (g.24182.CDS.1504 or g.24182.CDS.433 or g.24182.CDS.1427).
- ATP [cytosol] + Glycyl-L-glutamate [extracellular space] + H2O [cytosol] → ADP [cytosol] + Glycyl-L-glutamate [cytosol] + H+ [cytosol] + phosphate [cytosol]. Glycyl-L-glutamate transport via ABC system, encoded by (g.24182.CDS.1707 or g.24182.CDS.1297) or (g.24182.CDS.1053 or g.24182.CDS.25) or g.24182.CDS.729 or (g.24182.CDS.1427 or g.24182.CDS.1504 or g.24182.CDS.433).
- Glycylleucine [extracellular space] + H+ [extracellular space] → Glycylleucine [cytosol] + H+ [cytosol]. Transport of Glycylleucine by the Apical Pept1 Amino Acid Transporters, encoded by (g.24182.CDS.1297 or g.24182.CDS.1707) or (g.24182.CDS.1053 or g.24182.CDS.25) or g.24182.CDS.729 or (g.24182.CDS.1504 or g.24182.CDS.433 or g.24182.CDS.1427).
- ATP [cytosol] + Glycyl-L-methionine [extracellular space] + H2O [cytosol] → ADP [cytosol] + Glycyl-L-methionine [cytosol] + H+ [cytosol] + phosphate [cytosol]. Glycyl-L-methionine transport via ABC system, encoded by (g.24182.CDS.1707 or g.24182.CDS.1297) or (g.24182.CDS.25 or g.24182.CDS.1053) or g.24182.CDS.729 or (g.24182.CDS.433 or g.24182.CDS.1504 or g.24182.CDS.1427).
- ATP [cytosol] + Glycylphenylalanine [extracellular space] + H2O [cytosol] → ADP [cytosol] + Glycylphenylalanine [cytosol] + H+ [cytosol] + phosphate [cytosol]. Glycyl-L-phenylalanine transport via ABC system, encoded by (g.24182.CDS.1707 or g.24182.CDS.1297) or (g.24182.CDS.1053 or g.24182.CDS.25) or g.24182.CDS.729 or (g.24182.CDS.433 or g.24182.CDS.1504 or g.24182.CDS.1427).
- ATP [cytosol] + Glycylproline [extracellular space] + H2O [cytosol] → ADP [cytosol] + Glycylproline [cytosol] + H+ [cytosol] + phosphate [cytosol]. Glycyl-L-proline transport via ABC system, encoded by (g.24182.CDS.1297 or g.24182.CDS.1707) or (g.24182.CDS.1053 or g.24182.CDS.25) or g.24182.CDS.729 or (g.24182.CDS.1427 or g.24182.CDS.433 or g.24182.CDS.1504).
- ATP [cytosol] + Glycyl-L-tyrosine [extracellular space] + H2O [cytosol] → ADP [cytosol] + Glycyl-L-tyrosine [cytosol] + H+ [cytosol] + phosphate [cytosol]. Glycyl-L-tyrosine transport via ABC system, encoded by (g.24182.CDS.1297 or g.24182.CDS.1707) or (g.24182.CDS.25 or g.24182.CDS.1053) or g.24182.CDS.729 or (g.24182.CDS.1427 or g.24182.CDS.1504 or g.24182.CDS.433).
- Glycine [extracellular space] + H+ [extracellular space] ⇌ Glycine [cytosol] + H+ [cytosol]. Glycine Reversible Transport via Proton Symport, no gene assigned.
- Guanine [extracellular space] ⇌ Guanine [cytosol]. Transport of Guanine, no gene assigned.
- Guanine [extracellular space] + H+ [extracellular space] → Guanine [cytosol] + H+ [cytosol]. guanine transport in via proton symport, no gene assigned.
- H2O [extracellular space] ⇌ H2O [cytosol]. H2O Transport via Diffusion, encoded by unknown gene.
- ATP [cytosol] + H2O [cytosol] + Protoheme [extracellular space] → ADP [cytosol] + H+ [cytosol] + Protoheme [cytosol] + phosphate [cytosol]. Heme transport via ABC system (EC 3.6.3.41), encoded by unknown gene.
- ATP [cytosol] + H2O [cytosol] + Hg2+ [cytosol] → ADP [cytosol] + H+ [cytosol] + Hg2+ [extracellular space] + phosphate [cytosol]. Mercury (Hg+2) ABC transporter, encoded by g.24182.CDS.1188 or g.24182.CDS.1068 or g.24182.CDS.727.
- H+ [extracellular space] + L-histidine [extracellular space] ⇌ H+ [cytosol] + L-histidine [cytosol]. L-histidine reversible transport via proton symport, no gene assigned.
- Hypoxanthine [extracellular space] → Hypoxanthine [cytosol]. Hypoxanthine transport irreversible, encoded by g.24182.CDS.359.
- H+ [extracellular space] + L-isoleucine [extracellular space] ⇌ H+ [cytosol] + L-isoleucine [cytosol]. L-isoleucine reversible transport via proton symport, encoded by g.24182.CDS.953.
- H+ [extracellular space] + Indole [extracellular space] ⇌ H+ [cytosol] + Indole [cytosol]. Indole transport via proton symport, reversible, no gene assigned.
- H+ [extracellular space] + L-leucine [extracellular space] ⇌ H+ [cytosol] + L-leucine [cytosol]. L-leucine reversible transport via proton symport, encoded by g.24182.CDS.953.
- H+ [extracellular space] + L-lysinium(1+) [extracellular space] ⇌ H+ [cytosol] + L-lysinium(1+) [cytosol]. L-lysine reversible transport via proton symport, encoded by unknown gene.
- Maltose [extracellular space] + Phosphoenolpyruvate [cytosol] → Maltose 6-phosphate [cytosol] + pyruvate [cytosol]. maltose transport via PEP:Pyr PTS, encoded by unknown gene and g.24182.CDS.585 and unknown genes.
- D-Mannose [extracellular space] + Phosphoenolpyruvate [cytosol] → D-Mannose 6-phosphate [cytosol] + pyruvate [cytosol]. D-mannose transport via PEP:Pyr PTS, encoded by g.24182.CDS.585 and unknown genes.
- ATP [cytosol] + H2O [cytosol] + L-methionyl-L-alanine [extracellular space] → ADP [cytosol] + H+ [cytosol] + L-methionyl-L-alanine [cytosol] + phosphate [cytosol]. L-methionyl-L-alanine transport via ABC system, encoded by (g.24182.CDS.1297 or g.24182.CDS.1707) or (g.24182.CDS.1053 or g.24182.CDS.25) or g.24182.CDS.729 or (g.24182.CDS.433 or g.24182.CDS.1504 or g.24182.CDS.1427).
- ATP [cytosol] + H2O [cytosol] + D-Methionine [extracellular space] → ADP [cytosol] + H+ [cytosol] + D-Methionine [cytosol] + phosphate [cytosol]. D-methionine transport via ABC system, encoded by unknown gene and g.24182.CDS.743 and g.24182.CDS.976.
- ATP [cytosol] + H2O [cytosol] + L-Methionine Sulfoxide [extracellular space] → ADP [cytosol] + H+ [cytosol] + L-Methionine Sulfoxide [cytosol] + phosphate [cytosol]. L-methionine S-oxide transport via ABC system, encoded by g.24182.CDS.976 and g.24182.CDS.743 and unknown gene.
- L-Methionine Sulfoxide + Reduced thioredoxin ⇌ H2O + L-methionine + Oxidized thioredoxin in the cytosol. L-methionine-S-oxide reductase, reversible, encoded by g.24182.CDS.1231.
- H+ [extracellular space] + L-methionine [extracellular space] ⇌ H+ [cytosol] + L-methionine [cytosol]. L-methionine reversible transport via proton symport, no gene assigned.
- ATP [cytosol] + H2O [cytosol] + L-methionine-R-sulfoxide [extracellular space] → ADP [cytosol] + H+ [cytosol] + L-methionine-R-sulfoxide [cytosol] + phosphate [cytosol]. L-methionine R-oxide transport via ABC system, encoded by unknown gene and g.24182.CDS.976 and g.24182.CDS.743.
- ATP [cytosol] + H2O [cytosol] + L-methionine [extracellular space] → ADP [cytosol] + H+ [cytosol] + L-methionine [cytosol] + phosphate [cytosol]. L-methionine transport via ABC system, encoded by unknown gene and g.24182.CDS.976 and g.24182.CDS.743.
- Menaquinone 8 [cytosol] ⇌ Menaquinone 8 [extracellular space]. Menaquinone Secretion/ Uptake (Menaquinone 8), no gene assigned.
- D-Mannitol [extracellular space] + Phosphoenolpyruvate [cytosol] → D-Mannitol 1-phosphate [cytosol] + pyruvate [cytosol]. mannitol transport via PEP:Pyr PTS, encoded by unknown genes and g.24182.CDS.585 and unknown gene.
- H+ [extracellular space] + Mn2+ [extracellular space] → H+ [cytosol] + Mn2+ [cytosol]. manganese transport in via proton symport, encoded by g.24182.CDS.584.
- H+ [cytosol] + Nicotinate [cytosol] ⇌ H+ [extracellular space] + Nicotinate [extracellular space]. Nicotinic acid transport by proton symport reversible, no gene assigned.
- H+ [extracellular space] + Sodium [cytosol] ⇌ H+ [cytosol] + Sodium [extracellular space]. Sodium Proton Antiporter (H:Na Is 1:1), encoded by g.24182.CDS.509 or ((g.24182.CDS.1808 or g.24182.CDS.1043 or g.24182.CDS.1359 or g.24182.CDS.1089) and g.24182.CDS.509).
- Ammonium [extracellular space] ⇌ Ammonium [cytosol]. Transport of Ammonium ion, no gene assigned.
- O2 [extracellular space] ⇌ O2 [cytosol]. O2 Transport (Diffusion), encoded by unknown gene.
- H+ [extracellular space] + octadecanoate (n-C18:0) [extracellular space] → H+ [cytosol] + octadecanoate (n-C18:0) [cytosol]. Octadecanoate transport via proton symport, encoded by unknown gene.
- ATP [cytosol] + H2O [cytosol] + Lead [cytosol] → ADP [cytosol] + H+ [cytosol] + Lead [extracellular space] + phosphate [cytosol]. Lead (Pb+2) ABC transporter, encoded by g.24182.CDS.727 or g.24182.CDS.1068 or g.24182.CDS.1188.
- H+ [extracellular space] + L-phenylalanine [extracellular space] ⇌ H+ [cytosol] + L-phenylalanine [cytosol]. L-phenylalanine reversible transport via proton symport, no gene assigned.
- ATP [cytosol] + H2O [cytosol] + phosphate [extracellular space] → ADP [cytosol] + H+ [cytosol] + 2 phosphate [cytosol]. phosphate transport via ABC system (EC 3.6.3.27), encoded by g.24182.CDS.1212 and g.24182.CDS.1107 and g.24182.CDS.1081 and g.24182.CDS.1331.
- 3 Sodium [extracellular space] + phosphate [extracellular space] → 3 Sodium [cytosol] + phosphate [cytosol]. PIt7ir, encoded by g.24182.CDS.1262.
- ATP [cytosol] + H2O [cytosol] + (R)-Pantothenate [extracellular space] → ADP [cytosol] + H+ [cytosol] + phosphate [cytosol] + (R)-Pantothenate [cytosol]. Pantothenate transport via ECF transporter, no gene assigned.
- propionate [cytosol] → propionate [extracellular space]. propionate transporter, irreversible, no gene assigned.
- ATP [cytosol] + H2O [cytosol] + L-proline [extracellular space] → ADP [cytosol] + H+ [cytosol] + phosphate [cytosol] + L-proline [cytosol]. L-proline transport via ABC system, encoded by g.24182.CDS.1744 or (g.24182.CDS.1823 or g.24182.CDS.1399).
- ATP [cytosol] + H2O [cytosol] + Putrescine [extracellular space] → ADP [cytosol] + H+ [cytosol] + phosphate [cytosol] + Putrescine [cytosol]. Putrescine-ABC transport (EC 3.6.3.31), encoded by unknown gene and g.24182.CDS.736 and (g.24182.CDS.501 or g.24182.CDS.961) and (g.24182.CDS.18 or g.24182.CDS.398 or g.24182.CDS.139) and g.24182.CDS.867 and unknown genes.
- ATP [cytosol] + H2O [cytosol] + Pyridoxamine [extracellular space] → ADP [cytosol] + H+ [cytosol] + phosphate [cytosol] + Pyridoxamine [cytosol]. Pyridoxamine transport via ECF transporter, no gene assigned.
- ATP [cytosol] + H2O [cytosol] + Pyridoxine [extracellular space] → ADP [cytosol] + H+ [cytosol] + phosphate [cytosol] + Pyridoxine [cytosol]. Pyridoxine transport via ECF transporter, no gene assigned.
- ATP [cytosol] + H2O [cytosol] + Pyridoxal [extracellular space] → ADP [cytosol] + H+ [cytosol] + phosphate [cytosol] + Pyridoxal [cytosol]. Pyridoxal transport via ECF transporter, no gene assigned.
- ATP [cytosol] + H2O [cytosol] + Ubiquinone-8 [extracellular space] → ADP [cytosol] + H+ [cytosol] + phosphate [cytosol] + Ubiquinone-8 [cytosol]. Ubiquinone-8 uptake via ABC transporter, no gene assigned.
- H+ [extracellular space] + Riboflavin [extracellular space] ⇌ H+ [cytosol] + Riboflavin [cytosol]. riboflavin transport in via proton symport reversible, encoded by g.24182.CDS.957.
- Phosphoenolpyruvate [cytosol] + Salicin [extracellular space] → pyruvate [cytosol] + Salicin 6-phosphate [cytosol]. salicin transport via PEP:Pyr PTS, encoded by unknown gene and g.24182.CDS.585 and unknown genes.
- Phosphoenolpyruvate [cytosol] + D-glucitol [extracellular space] → pyruvate [cytosol] + D-Sorbitol 6-phosphate [cytosol]. D sorbitol transport via PEPPyr PTS, encoded by unknown genes and g.24182.CDS.585 and unknown genes.
- H+ [extracellular space] + L-serine [extracellular space] ⇌ H+ [cytosol] + L-serine [cytosol]. L-serine reversible transport via proton symport, no gene assigned.
- ATP [cytosol] + H2O [cytosol] + Siroheme [extracellular space] → ADP [cytosol] + H+ [cytosol] + phosphate [cytosol] + Siroheme [cytosol]. Siroheme transport via ABC system, no gene assigned.
- H+ [extracellular space] + sulfate [extracellular space] ⇌ H+ [cytosol] + sulfate [cytosol]. sulfate transport in via proton symport, encoded by unknown gene.
- ATP [cytosol] + H2O [cytosol] + Spermidine [extracellular space] → ADP [cytosol] + H+ [cytosol] + phosphate [cytosol] + Spermidine [cytosol]. spermidine transport via ABC system (EC 3.6.3.31), encoded by unknown genes and g.24182.CDS.867 and g.24182.CDS.736 and (g.24182.CDS.139 or g.24182.CDS.18 or g.24182.CDS.398) and (g.24182.CDS.501 or g.24182.CDS.961) and unknown gene.
- H+ [extracellular space] + Succinate [extracellular space] ⇌ H+ [cytosol] + Succinate [cytosol]. succinate transport via proton symport, no gene assigned.
- Phosphoenolpyruvate [cytosol] + Sucrose [extracellular space] → pyruvate [cytosol] + Sucrose 6-phosphate [cytosol]. sucrose transport via PEP:Pyr PTS, encoded by unknown gene and g.24182.CDS.585 and unknown genes.
- H+ [extracellular space] + Thymidine [extracellular space] ⇌ H+ [cytosol] + Thymidine [cytosol]. Thymidine Transport in via Proton Symport Reversible, no gene assigned.
- H+ [cytosol] + Thiamin [extracellular space] ⇌ H+ [extracellular space] + Thiamin [cytosol]. Thiamine Transport in via Proton Antiport, encoded by g.24182.CDS.1718.
- H+ [extracellular space] + L-threonine [extracellular space] ⇌ H+ [cytosol] + L-threonine [cytosol]. L-threonine reversible transport via proton symport, no gene assigned.
- Phosphoenolpyruvate [cytosol] + Trehalose [extracellular space] → pyruvate [cytosol] + alpha,alpha-Trehalose 6-phosphate [cytosol]. trehalose transport via PEP:Pyr PTS (EC 2.7.1.69), encoded by g.24182.CDS.585 and unknown genes.
- H+ [extracellular space] + L-tryptophan [extracellular space] ⇌ H+ [cytosol] + L-tryptophan [cytosol]. L-tryptophan reversible transport via proton symport, encoded by unknown gene.
- H+ [extracellular space] + L-tyrosine [extracellular space] ⇌ H+ [cytosol] + L-tyrosine [cytosol]. L-tyrosine reversible transport via proton symport, no gene assigned.
- H+ [extracellular space] + uracil [extracellular space] → H+ [cytosol] + uracil [cytosol]. uracil transport in via proton symport, encoded by g.24182.CDS.1718.
- H+ [extracellular space] + Uridine [extracellular space] ⇌ H+ [cytosol] + Uridine [cytosol]. Uridine Transport in via Proton Symport Reversible, no gene assigned.
- H+ [extracellular space] + L-valine [extracellular space] ⇌ H+ [cytosol] + L-valine [cytosol]. L-valine reversible transport via proton symport, encoded by g.24182.CDS.953.
- ATP [cytosol] + H2O [cytosol] + Zinc [extracellular space] → ADP [cytosol] + H+ [cytosol] + phosphate [cytosol] + Zinc [cytosol]. zinc transport via ABC system (EC 3.6.3.5), encoded by g.24182.CDS.505 and g.24182.CDS.90 and g.24182.CDS.877.
- L-glutamate(1-) [extracellular space] + Sodium [extracellular space] → L-glutamate(1-) [cytosol] + Sodium [cytosol]. Major Facilitator (Mfs) Tcdb:2.A.18.6.3, encoded by (g.24182.CDS.464 or g.24182.CDS.147 or g.24182.CDS.1705) or (g.24182.CDS.1441 or g.24182.CDS.19 or g.24182.CDS.689).
- Chloride [extracellular space] ⇌ Chloride [cytosol]. Major Facilitator(MFS) TCDB:2.A.1.14.6, encoded by unknown gene.
- ATP [cytosol] + Cu2+ [extracellular space] + H2O [cytosol] → ADP [cytosol] + Cu2+ [cytosol] + H+ [cytosol] + phosphate [cytosol]. Copper transport via ABC system (EC 3.6.3.4), encoded by g.24182.CDS.727 or g.24182.CDS.1068 or g.24182.CDS.1188.
- ATP [cytosol] + Cu2+ [cytosol] + H2O [cytosol] → ADP [cytosol] + Cu2+ [extracellular space] + H+ [cytosol] + phosphate [cytosol]. Copper export via ATPase (EC 3.6.3, 3.6.3.4), encoded by g.24182.CDS.727 or g.24182.CDS.1068 or g.24182.CDS.1188.
- potassium [extracellular space] ⇌ potassium [cytosol]. potassium transport via uniport reversible (facilitated diffusion), encoded by g.24182.CDS.1138.
- H+ [extracellular space] + potassium [cytosol] → H+ [cytosol] + potassium [extracellular space]. potassium proton antiporter irreversible, encoded by g.24182.CDS.935 or g.24182.CDS.1307 or (g.24182.CDS.158 or g.24182.CDS.1825 or g.24182.CDS.1433).
- ATP [cytosol] + H2O [cytosol] + magnesium [extracellular space] → ADP [cytosol] + H+ [cytosol] + magnesium [cytosol] + phosphate [cytosol]. magnesium transport via ABC system (EC 3.6.3.2), encoded by unknown gene.
- magnesium [cytosol] ⇌ magnesium [extracellular space]. magnesium transport in/out via permease (no H+), encoded by g.24182.CDS.1264 or g.24182.CDS.963.
- ATP [cytosol] + H2O [cytosol] + D-ribose [cytosol] → ADP [cytosol] + H+ [cytosol] + phosphate [cytosol] + D-ribose [extracellular space]. D-ribose transport out via ABC system, encoded by g.24182.CDS.441 and unknown genes.
- ATP [cytosol] + H2O [cytosol] + D-ribose [extracellular space] → ADP [cytosol] + H+ [cytosol] + phosphate [cytosol] + D-ribose [cytosol]. D-ribose transport via ABC system (EC 3.6.3.17), encoded by unknown genes and g.24182.CDS.441.

Subsystem: Transport, extracellular